A KEGG organism pathway
Organism: Escherichia coli clone D i14 (Prokaryotes > Bacteria > Enterobacteria > Escherichia)
Derived from the reference map by orthology, which does not show that the pathway is active here.

[Reaction sequence 1]
1) D-Fructose 6-phosphate => D-Glucosamine 6-phosphate. L-Glutamine + D-Fructose 6-phosphate <=> L-Glutamate + D-Glucosamine 6-phosphate (R00768, EC 2.6.1.16). Catalysed by glutamine---fructose-6-phosphate transaminase (isomerizing): glmS (i14_4246).
2) D-Glucosamine 6-phosphate => alpha-D-Glucosamine 1-phosphate. alpha-D-Glucosamine 1-phosphate <=> D-Glucosamine 6-phosphate (R02060, EC 5.4.2.10). Catalysed by phosphoglucosamine mutase: glmM (i14_3619).
3) alpha-D-Glucosamine 1-phosphate => N-Acetyl-alpha-D-glucosamine 1-phosphate. Acetyl-CoA + alpha-D-Glucosamine 1-phosphate <=> CoA + N-Acetyl-alpha-D-glucosamine 1-phosphate (R05332, EC 2.3.1.157). Catalysed by bifunctional UDP-N-acetylglucosamine pyrophosphorylase / glucosamine-1-phosphate N-acetyltransferase: glmU (i14_4247).
4) N-Acetyl-alpha-D-glucosamine 1-phosphate => UDP-N-acetyl-alpha-D-glucosamine. UTP + N-Acetyl-alpha-D-glucosamine 1-phosphate <=> Diphosphate + UDP-N-acetyl-alpha-D-glucosamine (R00416, EC 2.7.7.23). Catalysed by bifunctional UDP-N-acetylglucosamine pyrophosphorylase / glucosamine-1-phosphate N-acetyltransferase: glmU.
5) UDP-N-acetyl-alpha-D-glucosamine => UDP-N-acetyl-3-(1-carboxyvinyl)-D-glucosamine. Phosphoenolpyruvate + UDP-N-acetyl-alpha-D-glucosamine <=> UDP-N-acetyl-3-(1-carboxyvinyl)-D-glucosamine + Orthophosphate (R00660, EC 2.5.1.7). Catalysed by UDP-N-acetylglucosamine 1-carboxyvinyltransferase: murA (i14_3633).
6) UDP-N-acetyl-3-(1-carboxyvinyl)-D-glucosamine => UDP-N-acetylmuramate. UDP-N-acetylmuramate + NAD+ <=> UDP-N-acetyl-3-(1-carboxyvinyl)-D-glucosamine + NADH + H+ (R03191, EC 1.3.1.98). Catalysed by UDP-N-acetylmuramate dehydrogenase: murB (i14_4523). Alternatively: UDP-N-acetylmuramate + NADP+ <=> UDP-N-acetyl-3-(1-carboxyvinyl)-D-glucosamine + NADPH + H+ (R03192, EC 1.3.1.98). Catalysed by UDP-N-acetylmuramate dehydrogenase: murB.

[Reaction sequence 2]
1) Sedoheptulose 7-phosphate <=> D-glycero-beta-D-manno-Heptose 7-phosphate (R05645, EC 5.3.1.28). Catalysed by D-sedoheptulose 7-phosphate isomerase: gmhA (i14_0352).
2) D-glycero-beta-D-manno-Heptose 7-phosphate => D-glycero-beta-D-manno-Heptose 1,7-bisphosphate. ATP + D-glycero-beta-D-manno-Heptose 7-phosphate <=> ADP + D-glycero-beta-D-manno-Heptose 1,7-bisphosphate (R05646, EC 2.7.1.167). Catalysed by D-beta-D-heptose 7-phosphate kinase / D-beta-D-heptose 1-phosphate adenosyltransferase: i14_3494.
3) D-glycero-beta-D-manno-Heptose 1,7-bisphosphate => D-glycero-beta-D-manno-Heptose 1-phosphate. D-glycero-beta-D-manno-Heptose 1,7-bisphosphate + H2O <=> D-glycero-beta-D-manno-Heptose 1-phosphate + Orthophosphate (R05647, EC 3.1.3.82). Catalysed by D-glycero-D-manno-heptose 1,7-bisphosphate phosphatase: yaeD (i14_0223).
4) D-glycero-beta-D-manno-Heptose 1-phosphate => ADP-D-glycero-beta-D-manno-heptose. ATP + D-glycero-beta-D-manno-Heptose 1-phosphate <=> Diphosphate + ADP-D-glycero-beta-D-manno-heptose (R05644, EC 2.7.7.70). Catalysed by D-beta-D-heptose 7-phosphate kinase / D-beta-D-heptose 1-phosphate adenosyltransferase: i14_3494.
5) ADP-D-glycero-beta-D-manno-heptose <=> ADP-L-glycero-beta-D-manno-heptose (R05176, EC 5.1.3.20). Catalysed by ADP-L-glycero-D-manno-heptose 6-epimerase: rfaD (i14_4107).

[Reaction sequence 3]
1) D-Ribulose 5-phosphate => D-Arabinose 5-phosphate. D-Arabinose 5-phosphate <=> D-Ribulose 5-phosphate (R01530, EC 5.3.1.13). Catalysed by arabinose-5-phosphate isomerase: i14_3128, i14_3368, i14_3641.
2) D-Arabinose 5-phosphate => 3-Deoxy-D-manno-octulosonate 8-phosphate. 3-Deoxy-D-manno-octulosonate 8-phosphate + Orthophosphate <=> Phosphoenolpyruvate + D-Arabinose 5-phosphate + H2O (R03254, EC 2.5.1.55). Catalysed by 2-dehydro-3-deoxyphosphooctonate aldolase (KDO 8-P synthase): kdsA (i14_1503).
3) 3-Deoxy-D-manno-octulosonate 8-phosphate => 3-Deoxy-D-manno-octulosonate. 3-Deoxy-D-manno-octulosonate 8-phosphate + H2O <=> 3-Deoxy-D-manno-octulosonate + Orthophosphate (R03350, EC 3.1.3.45). Catalysed by 3-deoxy-D-manno-octulosonate 8-phosphate phosphatase (KDO 8-P phosphatase): yrbI (i14_3642).
4) 3-Deoxy-D-manno-octulosonate => CMP-3-deoxy-D-manno-octulosonate. CTP + 3-Deoxy-D-manno-octulosonate <=> Diphosphate + CMP-3-deoxy-D-manno-octulosonate (R03351, EC 2.7.7.38). Catalysed by 3-deoxy-manno-octulosonate cytidylyltransferase (CMP-KDO synthetase): kdsB (i14_0968), i14_3371.

[Reaction sequence 4]
1) UDP-glucose => UDP-glucuronate. UDP-glucose + H2O + 2 NAD+ <=> UDP-glucuronate + 2 NADH + 2 H+ (R00286, EC 1.1.1.22). Catalysed by UDPglucose 6-dehydrogenase: ugd (i14_2355), kfiD (i14_3373a).
2) UDP-glucuronate => UDP-L-Ara4O. UDP-glucuronate + NAD+ <=> UDP-L-Ara4O + CO2 + NADH + H+ (R07658, EC 1.1.1.305). Catalysed by UDP-4-amino-4-deoxy-L-arabinose formyltransferase / UDP-glucuronic acid dehydrogenase (UDP-4-keto-hexauronic acid decarboxylating): yfbG (i14_2596).
3) UDP-L-Ara4O => UDP-L-Ara4N. UDP-L-Ara4O + L-Glutamate <=> UDP-L-Ara4N + 2-Oxoglutarate (R07659, EC 2.6.1.87). Catalysed by UDP-4-amino-4-deoxy-L-arabinose-oxoglutarate aminotransferase: yfbE (i14_2594).
4) UDP-L-Ara4N => UDP-L-Ara4FN. 10-Formyltetrahydrofolate + UDP-L-Ara4N <=> Tetrahydrofolate + UDP-L-Ara4FN (R07660, EC 2.1.2.13). Catalysed by UDP-4-amino-4-deoxy-L-arabinose formyltransferase / UDP-glucuronic acid dehydrogenase (UDP-4-keto-hexauronic acid decarboxylating): yfbG.
5) UDP-L-Ara4FN => Undecaprenyl phosphate alpha-L-Ara4FN. UDP-L-Ara4FN + di-trans,poly-cis-Undecaprenyl phosphate <=> Undecaprenyl phosphate alpha-L-Ara4FN + UDP (R07661, EC 2.4.2.53). Catalysed by undecaprenyl-phosphate 4-deoxy-4-formamido-L-arabinose transferase: i14_2595.
6) Undecaprenyl phosphate alpha-L-Ara4FN => Undecaprenyl phosphate alpha-L-Ara4N. Undecaprenyl phosphate alpha-L-Ara4FN + H2O <=> Undecaprenyl phosphate alpha-L-Ara4N + Formate (R07662, EC 3.5.1.-). Catalysed by undecaprenyl phosphate-alpha-L-ara4FN deformylase: yfbH (i14_2597).

[Reaction sequence 5]
1) D-Glucose 1-phosphate => dTDP-glucose. dTTP + D-Glucose 1-phosphate <=> Diphosphate + dTDP-glucose (R02328, EC 2.7.7.24). Catalysed by glucose-1-phosphate thymidylyltransferase: rffH (i14_4302).
2) dTDP-glucose => dTDP-4-oxo-6-deoxy-D-glucose. dTDP-glucose <=> dTDP-4-oxo-6-deoxy-D-glucose + H2O (R06513, EC 4.2.1.46). Catalysed by dTDP-glucose 4,6-dehydratase: rffG (i14_4301).
3) dTDP-4-oxo-6-deoxy-D-glucose => dTDP-4-amino-4,6-dideoxy-D-galactose. dTDP-4-amino-4,6-dideoxy-D-galactose + 2-Oxoglutarate <=> dTDP-4-oxo-6-deoxy-D-glucose + L-Glutamate (R04438, EC 2.6.1.59). Catalysed by dTDP-4-amino-4,6-dideoxygalactose transaminase: wecE (i14_4304).
4) dTDP-4-amino-4,6-dideoxy-D-galactose => dTDP-4-acetamido-4,6-dideoxy-alpha-D-galactose. Acetyl-CoA + dTDP-4-amino-4,6-dideoxy-D-galactose <=> CoA + dTDP-4-acetamido-4,6-dideoxy-alpha-D-galactose (R10142, EC 2.3.1.210). Catalysed by dTDP-4-amino-4,6-dideoxy-D-galactose acyltransferase: wecD (i14_4303).

[Reaction sequence 6]
1) alpha-D-Glucose => alpha-D-Glucose 6-phosphate. ATP + alpha-D-Glucose <=> ADP + alpha-D-Glucose 6-phosphate (R01786, EC 2.7.1.2). Catalysed by glucokinase: glk (i14_2724).
2) alpha-D-Glucose 6-phosphate => D-Glucose 1-phosphate. D-Glucose 1-phosphate <=> alpha-D-Glucose 6-phosphate (R00959, EC 5.4.2.2). Catalysed by phosphoglucomutase: pgm (i14_0744).
3) D-Glucose 1-phosphate => UDP-glucose. UTP + D-Glucose 1-phosphate <=> Diphosphate + UDP-glucose (R00289, EC 2.7.7.9). Catalysed by UTP--glucose-1-phosphate uridylyltransferase: galU (i14_1531), galF (i14_2366).

[Reaction sequence 7]
1) D-Fructose 6-phosphate <=> D-Mannose 6-phosphate. D-Mannose 6-phosphate <=> D-Fructose 6-phosphate (R00772, EC 5.3.1.8). Catalysed by mannose-6-phosphate isomerase: manA (i14_1825).
2) D-Mannose 6-phosphate <=> D-Mannose 1-phosphate (R01818, EC 5.4.2.8). Catalysed by phosphomannomutase: manB (i14_2357), cpsG (i14_2372).
3) D-Mannose 1-phosphate => GDP-mannose. GTP + D-Mannose 1-phosphate <=> Diphosphate + GDP-mannose (R00885, EC 2.7.7.13). Catalysed by mannose-1-phosphate guanylyltransferase: i14_2358, cpsB (i14_2374).

[Reaction sequence 8]
1) alpha-D-Galactose => alpha-D-Galactose 1-phosphate. ATP + alpha-D-Galactose <=> ADP + alpha-D-Galactose 1-phosphate (R01092, EC 2.7.1.6). Catalysed by galactokinase: galK (i14_0800).
2) alpha-D-Galactose 1-phosphate => UDP-alpha-D-galactose. UDP-glucose + alpha-D-Galactose 1-phosphate <=> D-Glucose 1-phosphate + UDP-alpha-D-galactose (R00955, EC 2.7.7.12). Catalysed by UDPglucose--hexose-1-phosphate uridylyltransferase: galT (i14_0801).

[Reaction sequence 9]
1) GDP-mannose => GDP-4-dehydro-6-deoxy-D-mannose. GDP-mannose <=> GDP-4-dehydro-6-deoxy-D-mannose + H2O (R00888, EC 4.2.1.47). Catalysed by GDPmannose 4,6-dehydratase: gmd (i14_2378).
2) GDP-4-dehydro-6-deoxy-D-mannose => GDP-L-fucose. GDP-L-fucose + NADP+ <=> GDP-4-dehydro-6-deoxy-D-mannose + NADPH + H+ (R05692, EC 1.1.1.271). Catalysed by GDP-L-fucose synthase: wcaG (i14_2377).

[Reaction sequence 10]
1) UDP-N-acetyl-alpha-D-glucosamine <=> UDP-N-acetyl-D-mannosamine (R00420, EC 5.1.3.14). Catalysed by UDP-N-acetylglucosamine 2-epimerase (non-hydrolysing): wecB (i14_4299).
2) UDP-N-acetyl-D-mannosamine => UDP-N-acetyl-D-mannosaminouronate. UDP-N-acetyl-D-mannosamine + 2 NAD+ + H2O <=> UDP-N-acetyl-D-mannosaminouronate + 2 NADH + 2 H+ (R03317, EC 1.1.1.336). Catalysed by UDP-N-acetyl-D-mannosaminuronic acid dehydrogenase: wecC (i14_4300).

[Reaction sequence 11 (genes listed for only part of it)]
1) Sedoheptulose 7-phosphate <=> D-glycero-alpha-D-manno-Heptose 7-phosphate (R09769, EC 5.3.1.28). Catalysed by D-sedoheptulose 7-phosphate isomerase: gmhA.
2) D-glycero-alpha-D-manno-Heptose 7-phosphate => D-glycero-alpha-D-manno-Heptose 1,7-bisphosphate. Reaction R09770. No gene is listed for this step.
3) D-glycero-alpha-D-manno-Heptose 1,7-bisphosphate => D-glycero-alpha-D-manno-Heptose 1-phosphate. D-glycero-alpha-D-manno-Heptose 1,7-bisphosphate + H2O <=> D-glycero-alpha-D-manno-Heptose 1-phosphate + Orthophosphate (R09771, EC 3.1.3.83). Catalysed by D-glycero-D-manno-heptose 1,7-bisphosphate phosphatase: yaeD.
4) D-glycero-alpha-D-manno-Heptose 1-phosphate => GDP-D-glycero-alpha-D-manno-heptose. Reaction R09772. No gene is listed for this step.

[Further reactions]
  1,6-Anhydro-N-acetyl-beta-muramate => N-Acetylmuramic acid 6-phosphate. ATP + 1,6-Anhydro-N-acetyl-beta-muramate + H2O <=> ADP + N-Acetylmuramic acid 6-phosphate (R12755, EC 2.7.1.170). Catalysed by anhydro-N-acetylmuramic acid kinase: anmK (i14_1854).
  N-Acetyl-D-glucosamine => N-Acetyl-D-glucosamine 6-phosphate. ATP + N-Acetyl-D-glucosamine <=> ADP + N-Acetyl-D-glucosamine 6-phosphate (R01201, EC 2.7.1.59). Catalysed by N-acetylglucosamine kinase: ycfX (i14_1275).
  UDP-glucose <=> UDP-alpha-D-galactose (R00291, EC 5.1.3.2). Catalysed by UDP-glucose 4-epimerase: galE (i14_0802), i14_2360.
  D-Glucose 1-phosphate => ADP-glucose. ATP + D-Glucose 1-phosphate <=> Diphosphate + ADP-glucose (R00948, EC 2.7.7.27). Catalysed by glucose-1-phosphate adenylyltransferase: glgC (i14_3888).
  alpha-D-Glucose 6-phosphate <=> D-Fructose 6-phosphate (R13199, EC 5.3.1.9). Catalysed by glucose-6-phosphate isomerase: pgi (i14_4580).
  D-Fructose => D-Fructose 6-phosphate. ATP + D-Fructose <=> ADP + D-Fructose 6-phosphate (R00760, EC 2.7.1.4). Catalysed by fructokinase: i14_0485, i14_4144.

The pathway described above: Biosynthesis of nucleotide sugars - Escherichia coli clone D i14
KEGG pathway elc01250
Class: Pathway map

[Modules complete in this genome]
  CMP-KDO biosynthesis, ribulose-5P => CMP-KDO (M00063)
  ADP-LDmanHep biosynthesis, sedoheptulose-7P => ADP-LDmanHep (M00064)
  UDP-Glc biosynthesis, Glc => UDP-Glc (M00549)
  Und-P-alpha-L-Ara4N biosynthesis, UDP-Glc => UDP-L-Ara4FN => Und-P-alpha-L-Ara4N (M00761)
  UDP-Gal biosynthesis, Gal => UDP-Gal (M00554)
  UDP-GlcNAc biosynthesis, prokaryotes, Fru-6P => UDP-GlcNAc (M00909)
  UDP-MurNAc biosynthesis, Fru-6P => UDP-MurNAc (M00995)
  GDP-L-Fuc biosynthesis, GDP-Man => GDP-L-Fuc (M01016)
  UDP-ManNAcA biosynthesis, UDP-GlcNAc => UDP-ManNAcA (M01014)
  dTDP-D-Fuc4NAc biosynthesis, Glc-1P => dTDP-D-Fuc4NAc (M01025)
  GDP-Man biosynthesis, Fru-6P => GDP-Man (M01000)
